Organism: Escherichia coli
Category: Metabolic

## Summary
Phospholipids are membrane components in E. coli. The major phospholipids of E. coli are phosphatidylethanolamine, phosphatidylglycerol and cardiolipin. All phospholipids contain sn-glycerol-3-phosphate esterified with fatty acids at the sn-1 and sn-2 positions. The reaction starts from a glycerone phosphate (dihydroxyacetone phosphate) produced in glycolysis. The glycerone phosphate is transformed to a sn-glycerol 3-phosphate (glycerol 3 phosphate) by NADPH driven glycerol-3-phosphate dehydrogenase. Sn-glycerol 3-phosphate is transformed to a 1-acyl-sn-glycerol 3-phosphate(1-oleyl-2-lyso-phosphatidate , 1-palmitoylglycerol 3-phosphate , 1-stearoyl-sn-glycerol 3-phosphate). This can be achieve by a sn-glycerol-3-phosphate 1-0-acyltransferase that interacts either with a long-chain acyl-CoA or with an acyl-[acp]. The 1-acyl-sn-glycerol 3-phosphate is transformed into a 1,2-diacyl-sn-glycerol 3-phosphate through a 1-acylglycerol-3-phosphate O-acyltransferase. This compound is then converted into a CPD-diacylglycerol through a CTP (phosphatidate cytididyltransferase. CPD-diacylglycerol can be transformed either to a L-1-phosphatidylserine or a L-1-phosphatidylglycerol-phosphate through a phosphatidylserine synthase or a phosphatidylglycerophosphate synthase respectively. The L-1-phosphatidylserine transforms into L-1-phosphatidylethanolamine through a phosphatidylserine decarboxylase, o the other hand L-1-phosphatidylglycerol-phosphate gets transformed into a L-1-phosphatidyl-glycerol through a phosphatidylglycerophosphatase. These 2 products combines produce a cardiolipin and a ethanolamine. The L-1 phosphatidyl-glycerol can also interact with cardiolipin synthase resulting in a glycerol and a cardiolipin.

## References
PMID 26443744

Pathway: Phospholipid Biosynthesis CL(14:1(9Z)/16:1(9Z)/20:0/20:1(11Z)) (PW760513)